Path2Models BMID000000141829: Isoquinoline alkaloid biosynthesis
Organism: Proteus mirabilis (strain HI4320)
3 reactions and 6 genes.
The model assigns no subsystems; reactions are grouped by the KEGG pathway of their KEGG reaction, so a group may be only a fragment of its pathway. Arrows are two-way because the pipeline did not curate directions.

reaction | equation | compartment | EC | gene rule | PMID
L-tyrosine:2-oxoglutarate aminotransferase | 2-oxoglutarate + L-tyrosine zwitterion <-> 3-(4-hydroxyphenyl)pyruvate + L-glutamate | intracellular | 2.6.1.1, 2.6.1.5, 2.6.1.57, 2.6.1.9 | PMI_RS03755 or hisC or PMI_RS07080 or PMI_RS13520 or MetaCyc_GJIW_2792_MONOMER | -
L-Tyrosine:oxygen oxidoreductase (deaminating) | H(+) + H2O + dioxygen + L-tyrosine zwitterion <-> H(+) + NH4(+) + 3-(4-hydroxyphenyl)pyruvate + hydrogen peroxide | intracellular | 1.4.3.2 | hisC or PMI_RS03755 or PMI_RS07080 or PMI_RS13520 | -
L-tyrosine carboxy-lyase (tyramine-forming) | H(+) + L-tyrosine zwitterion <-> CO(2) + tyramine | intracellular | 4.1.1.25, 4.1.1.28 | MetaCyc_GJIW_1217_MONOMER | -